# De Novo Triacylglycerol Biosynthesis TG(16:0/14:0/20:4(8Z,11Z,14Z,17Z)) (SMP0017630, PW018505)

Organism: Homo sapiens
Category: Metabolite Pathway / Metabolic

## Steps
1. NADH + Dihydroxyacetone phosphate + Hydrogen Ion => NAD + Glycerol 3-phosphate; enzyme: Glycerol-3-phosphate dehydrogenase [NAD(+)], cytoplasmic (GPD1)
2. Palmityl-CoA + Glycerol 3-phosphate => Coenzyme A + LPA(16:0/0:0); enzyme: Glycerol-3-phosphate acyltransferase 1, mitochondrial (GPAM)
3. LPA(16:0/0:0) + Tetradecanoyl-CoA => Coenzyme A + PA(16:0/14:0); enzyme: 1-acyl-sn-glycerol-3-phosphate acyltransferase alpha (AGPAT1)
4. Water + PA(16:0/14:0) => DG(16:0/14:0/0:0) + Phosphate; enzyme: Phosphatidate phosphatase LPIN1 (LPIN1)
5. DG(16:0/14:0/0:0) + Eicosatetraenoyl-CoA => Coenzyme A + TG(16:0/14:0/20:4(8Z,11Z,14Z,17Z)); enzyme: Diacylglycerol O-acyltransferase 1 (DGAT1)

## Linked pathways
Glycolysis via Dihydroxyacetone phosphate

## Proteins
Glycerol-3-phosphate acyltransferase 1, mitochondrial (GPAM, Q9HCL2); Glycerol-3-phosphate dehydrogenase [NAD(+)], cytoplasmic (GPD1, P21695); 1-acyl-sn-glycerol-3-phosphate acyltransferase alpha (AGPAT1, Q99943); Diacylglycerol O-acyltransferase 1 (DGAT1, O75907); Phosphatidate phosphatase LPIN1 (LPIN1, Q14693)

## Metabolites
Coenzyme A; DG(16:0/14:0/0:0); Dihydroxyacetone phosphate; Eicosatetraenoyl-CoA; Glycerol 3-phosphate; Hydrogen Ion; LPA(16:0/0:0); NAD; NADH; PA(16:0/14:0); Palmityl-CoA; Phosphate; TG(16:0/14:0/20:4(8Z,11Z,14Z,17Z)); Tetradecanoyl-CoA; Water

## Summary
A triglyceride (TG, triacylglycerol, TAG, or triacylglyceride) is an ester derived from glycerol and three fatty acids. Triglycerides are the main constituents of body fat in humans and other animals, as well as vegetable fat. They are also present in the blood to enable the bidirectional transference of adipose fat and blood glucose from the liver, and are a major component of human skin oils. (Wikipedia) De novo biosynthesis of triglycerides is also known as the phosphatidic acid pathway, and it is mainly associated with the liver and adipose tissue. All membrane-localized enzymes are coloured dark green in the image. First, dihydroxyacetone phosphate (or glycerone phosphate) from glycolysis is used by the cytosolic enzyme glycerol-3-phosphate dehydrogenase [NAD(+)] to synthesize sn-glycerol 3-phosphate. Second, the mitochondrial outer membrane enzyme glycerol-3-phosphate acyltransferase esterifies an acyl-group to the sn-1 position of sn-glycerol 3-phosphate to form 1-acyl-sn-glycerol 3-phosphate (lysophosphatidic acid or LPA). The next three steps are localized to the endoplasmic reticulum membrane. The enzyme 1-acyl-sn-glycerol-3-phosphate acyltransferase converts LPA into phosphatidic acid (1,2-diacyl-sn-glycerol 3-phosphate) by esterifying an acyl-group to the sn-2 position of the glycerol backbone. Next, magnesium-dependent phosphatidate phosphatase catalyzes the conversion of phosphatidic acid into diacylglycerol. Last, the enzyme diacylglycerol O-acyltransferase synthesizes triacylglycerol from diacylglycerol and a fatty acyl-CoA.

## References
PMID 18238778, PMID 21873652, PMID 16214399, PMID 8944226, PMID 24549054, PMID 7772607, PMID 14702039, PMID 17974005